Methane metabolism in Listeria monocytogenes serotype 4b str. 81-0558
Subsystem of 1196159.3 (emmamglass/PATHGENN), a genome-scale metabolic model of Listeria monocytogenes serotype 4b str. 81-0558. It holds 7 reactions and 11 genes.
The model file names no subsystems; reactions are grouped by the subsystem or pathway that their identifiers have in BiGG, VMH, KEGG or MetaCyc, so a group may be only a fragment of its pathway.
Identifiers like ciu:G4D55_20120 are KEGG genes, often of other species, which seem to stand in for this genome's matching genes.

1. D-Arabino-Hex-3-Ulose-6-Phosphate Isomerase (rxn03644_c), EC 5.3.1.27
   D-arabino-6-Phospho-hex-3-ulose <=> D-fructose-6-phosphate  (cytosol)
   Genes: ciu:G4D55_20120 or jeo:JMA_08730

2. Phosphofructokinase (rxn34257_c), EC 2.7.1.11
   ATP + D-fructose-6-phosphate <=> D-fructose-1,6-bisphosphate + ADP + H+  (cytosol)
   Genes: lmo:lmo1571

3. Fructose-Bisphosphate Aldolase, Putative (rxn31335_c), EC 4.1.2.13
   Glycerone-phosphate + Glyceraldehyde3-phosphate <=> D-fructose-1,6-bisphosphate  (cytosol)
   Genes: lmf:LMOf2365_2167 or lmf:LMOf2365_0379 or lmf:LMOf2365_2168

4. Fructose-1,6-Bisphosphatase, Putative / D-Fructose-1,6-Bisphosphate 1-Phosphohydrolase, Putative / Fbpase, Putative (rxn31218_c), EC 3.1.3.11
   H2O + D-fructose-1,6-bisphosphate <=> Phosphate + D-fructose-6-phosphate  (cytosol)
   Genes: lmf:LMOf2365_0847

5. 5,10-methylenetetrahydromethanopterin:glycine hydroxymethyltransferase (rxn15964_c), EC 2.1.2.-, 2.1.2.1
   H4MPT + L-Serine <=> 5,10-Methylenetetrahydromethanopterin + H2O + Glycine  (cytosol)
   Genes: lmf:LMOf2365_2512 or rgl:CS053_14505

6. S-FORMYLGLUTATHIONE-HYDROLASE-RXN (rxn38706_c), EC 3.1.2.12
   S-Formylglutathione + H2O <=> GSH + Formate + H+  (cytosol)
   Genes: oai:OLEAN_C09750

7. (2S)-Lactyl-2-Diphospho-5'-Guanosine:7,8-Didemethyl-8-Hydroxy-5-Deazariboflavin Lactylphosphotransferase (rxn16235_c), EC 2.7.8.28
   7,8-didemethyl-8-hydroxy-5-deazariboflavin + lactyl-(2)-diphospho-(5')-guanosine => 10-[(2S,3S,4R)-5-{[(1S)-1-carboxylatoethyl phosphonato]oxy}-2,3,4-trihydroxypentyl]-8-hydroxy- 2,4-dioxo-2H,3H,4H,10H-pyrimido[4,5-b]quinolin-3-ide + H+ + GMP  (cytosol)
   Genes: mfv:Mfer_0319

Genes: lmo:lmo1571, ciu:G4D55_20120, jeo:JMA_08730, lmf:LMOf2365_2167, lmf:LMOf2365_0379, lmf:LMOf2365_2168, lmf:LMOf2365_2512, rgl:CS053_14505, oai:OLEAN_C09750, lmf:LMOf2365_0847, mfv:Mfer_0319